A KEGG organism pathway
Organism: Leuconostoc gelidum JB7 (Prokaryotes > Bacteria > Bacilli > Leuconostoc) (part 1 of 2)
The steps and any description are KEGG's general ones. This genome's genes are matched to them by orthology.

## Reaction sequence 1
1. 5-Phospho-alpha-D-ribose 1-diphosphate <=> 1-(5-Phospho-D-ribosyl)-ATP. 1-(5-Phospho-D-ribosyl)-ATP + Diphosphate <=> ATP + 5-Phospho-alpha-D-ribose 1-diphosphate (R01071, EC 2.4.2.17). Catalysed by ATP phosphoribosyltransferase: C269_02985.
2. 1-(5-Phospho-D-ribosyl)-ATP <=> Phosphoribosyl-AMP. 1-(5-Phospho-D-ribosyl)-ATP + H2O <=> Phosphoribosyl-AMP + Diphosphate (R04035, EC 3.6.1.31). Catalysed by phosphoribosyl-ATP pyrophosphohydrolase: C269_03020.
3. Phosphoribosyl-AMP <=> 5-(5-Phospho-D-ribosylaminoformimino)-1-(5-phosphoribosyl)-imidazole-4-carboxamide. Phosphoribosyl-AMP + H2O <=> 5-(5-Phospho-D-ribosylaminoformimino)-1-(5-phosphoribosyl)-imidazole-4-carboxamide (R04037, EC 3.5.4.19). Catalysed by phosphoribosyl-AMP cyclohydrolase: C269_03015.
4. 5-(5-Phospho-D-ribosylaminoformimino)-1-(5-phosphoribosyl)-imidazole-4-carboxamide <=> N-(5'-Phospho-D-1'-ribulosylformimino)-5-amino-1-(5''-phospho-D-ribosyl)-4-imidazolecarboxamide (R04640, EC 5.3.1.16). Catalysed by phosphoribosylformimino-5-aminoimidazole carboxamide ribotide isomerase: C269_03005.
5. N-(5'-Phospho-D-1'-ribulosylformimino)-5-amino-1-(5''-phospho-D-ribosyl)-4-imidazolecarboxamide <=> D-erythro-1-(Imidazol-4-yl)glycerol 3-phosphate. N-(5'-Phospho-D-1'-ribulosylformimino)-5-amino-1-(5''-phospho-D-ribosyl)-4-imidazolecarboxamide + L-Glutamine <=> D-erythro-1-(Imidazol-4-yl)glycerol 3-phosphate + 1-(5'-Phosphoribosyl)-5-amino-4-imidazolecarboxamide + L-Glutamate (R04558, EC 4.3.2.10). Catalysed by imidazole glycerol-phosphate synthase subunit HisF: C269_03010; imidazole glycerol-phosphate synthase subunit HisH: hisH (C269_03000).
6. D-erythro-1-(Imidazol-4-yl)glycerol 3-phosphate <=> 3-(Imidazol-4-yl)-2-oxopropyl phosphate. D-erythro-1-(Imidazol-4-yl)glycerol 3-phosphate <=> 3-(Imidazol-4-yl)-2-oxopropyl phosphate + H2O (R03457, EC 4.2.1.19). Catalysed by imidazoleglycerol-phosphate dehydratase: hisB (C269_02995).
7. 3-(Imidazol-4-yl)-2-oxopropyl phosphate <=> L-Histidinol phosphate. L-Histidinol phosphate + 2-Oxoglutarate <=> 3-(Imidazol-4-yl)-2-oxopropyl phosphate + L-Glutamate (R03243, EC 2.6.1.9). Catalysed by histidinol-phosphate aminotransferase: C269_03025.
8. L-Histidinol phosphate <=> L-Histidinol. L-Histidinol phosphate + H2O <=> L-Histidinol + Orthophosphate (R03013, EC 3.1.3.15). Catalysed by histidinol-phosphatase (PHP family): C269_02980.
9. L-Histidinol <=> L-Histidinal. L-Histidinol + NAD+ <=> L-Histidinal + NADH + H+ (R03012, EC 1.1.1.23). Catalysed by histidinol dehydrogenase: C269_02990.
10. L-Histidinal <=> L-Histidine. L-Histidinal + H2O + NAD+ <=> L-Histidine + NADH + H+ (R01163, EC 1.1.1.23). Catalysed by histidinol dehydrogenase: C269_02990.

## Reaction sequence 2
1. Chorismate <=> Isochorismate (R01717, EC 5.4.4.2). Catalysed by menaquinone-specific isochorismate synthase: C269_04495.
2. Isochorismate <=> 2-Succinyl-5-enolpyruvyl-6-hydroxy-3-cyclohexene-1-carboxylate. Isochorismate + 2-Oxoglutarate <=> 2-Succinyl-5-enolpyruvyl-6-hydroxy-3-cyclohexene-1-carboxylate + CO2 (R08165, EC 2.2.1.9). Catalysed by 2-succinyl-5-enolpyruvyl-6-hydroxy-3-cyclohexene-1-carboxylate synthase: C269_04500.
3. 2-Succinyl-5-enolpyruvyl-6-hydroxy-3-cyclohexene-1-carboxylate <=> (1R,6R)-6-Hydroxy-2-succinylcyclohexa-2,4-diene-1-carboxylate. 2-Succinyl-5-enolpyruvyl-6-hydroxy-3-cyclohexene-1-carboxylate <=> (1R,6R)-6-Hydroxy-2-succinylcyclohexa-2,4-diene-1-carboxylate + Pyruvate (R08166, EC 4.2.99.20). Catalysed by 2-succinyl-6-hydroxy-2,4-cyclohexadiene-1-carboxylate synthase: C269_04505.
4. (1R,6R)-6-Hydroxy-2-succinylcyclohexa-2,4-diene-1-carboxylate <=> 2-Succinylbenzoate. 2-Succinylbenzoate + H2O <=> (1R,6R)-6-Hydroxy-2-succinylcyclohexa-2,4-diene-1-carboxylate (R04031, EC 4.2.1.113). Catalysed by o-succinylbenzoate synthase: C269_04510.
5. 2-Succinylbenzoate <=> 2-Succinylbenzoyl-CoA. ATP + 2-Succinylbenzoate + CoA <=> AMP + Diphosphate + 2-Succinylbenzoyl-CoA (R04030, EC 6.2.1.26). Catalysed by o-succinylbenzoate---CoA ligase: C269_08890.
6. 2-Succinylbenzoyl-CoA <=> 1,4-Dihydroxy-2-naphthoyl-CoA. 2-Succinylbenzoyl-CoA <=> 1,4-Dihydroxy-2-naphthoyl-CoA + H2O (R07263, EC 4.1.3.36). Catalysed by naphthoate synthase: C269_08970.
7. 1,4-Dihydroxy-2-naphthoyl-CoA <=> 1,4-Dihydroxy-2-naphthoate. 1,4-Dihydroxy-2-naphthoyl-CoA + H2O <=> 1,4-Dihydroxy-2-naphthoate + CoA (R07262, EC 3.1.2.28). Catalysed by 1,4-dihydroxy-2-naphthoyl-CoA hydrolase: C269_08975.
8. 1,4-Dihydroxy-2-naphthoate + all-trans-Polyprenyl diphosphate <=> Demethylmenaquinol. all-trans-Polyprenyl diphosphate + 1,4-Dihydroxy-2-naphthoate <=> Demethylmenaquinol + Diphosphate + CO2 (R10757, EC 2.5.1.74). Catalysed by 1,4-dihydroxy-2-naphthoate polyprenyltransferase: C269_02090.
9. Demethylmenaquinol <=> Menaquinol. Demethylmenaquinol + S-Adenosyl-L-methionine <=> Menaquinol + S-Adenosyl-L-homocysteine (R09736, EC 2.1.1.163). Catalysed by demethylmenaquinone methyltransferase / 2-methoxy-6-polyprenyl-1,4-benzoquinol methylase: ubiE (C269_08885).

## Reaction sequence 3
1. L-Aspartate <=> 4-Phospho-L-aspartate. ATP + L-Aspartate <=> ADP + 4-Phospho-L-aspartate (R00480, EC 2.7.2.4). Catalysed by aspartate kinase: C269_05430.
2. 4-Phospho-L-aspartate <=> L-Aspartate 4-semialdehyde. L-Aspartate 4-semialdehyde + Orthophosphate + NADP+ <=> 4-Phospho-L-aspartate + NADPH + H+ (R02291, EC 1.2.1.11). Catalysed by aspartate-semialdehyde dehydrogenase: C269_01045.
3. L-Aspartate 4-semialdehyde <=> L-Homoserine. L-Homoserine + NAD+ <=> L-Aspartate 4-semialdehyde + NADH + H+ (R01773, EC 1.1.1.3). Catalysed by homoserine dehydrogenase: C269_05420. Alternatively: L-Homoserine + NADP+ <=> L-Aspartate 4-semialdehyde + NADPH + H+ (R01775, EC 1.1.1.3). Catalysed by homoserine dehydrogenase: C269_05420.
4. L-Homoserine <=> O-Phospho-L-homoserine. ATP + L-Homoserine <=> ADP + O-Phospho-L-homoserine (R01771, EC 2.7.1.39). Catalysed by homoserine kinase: C269_05425.
5. O-Phospho-L-homoserine <=> L-Threonine. O-Phospho-L-homoserine + H2O <=> L-Threonine + Orthophosphate (R01466, EC 4.2.3.1). Catalysed by threonine synthase: C269_05415.

## Reaction sequence 4
1. 3-Methyl-2-oxobutanoic acid + Acetyl-CoA <=> alpha-Isopropylmalate. alpha-Isopropylmalate + CoA <=> Acetyl-CoA + 3-Methyl-2-oxobutanoic acid + H2O (R01213, EC 2.3.3.13). Catalysed by 2-isopropylmalate synthase: C269_01220.
2. alpha-Isopropylmalate <=> (2R,3S)-3-Isopropylmalate. alpha-Isopropylmalate <=> 2-Isopropylmaleate + H2O (R03968, EC 4.2.1.33). Catalysed by 3-isopropylmalate/(R)-2-methylmalate dehydratase large subunit: C269_01230; 3-isopropylmalate/(R)-2-methylmalate dehydratase small subunit: C269_01235. Then: (2R,3S)-3-Isopropylmalate <=> 2-Isopropylmaleate + H2O (R04001, EC 4.2.1.33). Catalysed by 3-isopropylmalate/(R)-2-methylmalate dehydratase large subunit: C269_01230; 3-isopropylmalate/(R)-2-methylmalate dehydratase small subunit: C269_01235.
3. (2R,3S)-3-Isopropylmalate => 4-Methyl-2-oxopentanoate. (2R,3S)-3-Isopropylmalate + NAD+ <=> (2S)-2-Isopropyl-3-oxosuccinate + NADH + H+ (R04426, EC 1.1.1.85). Catalysed by 3-isopropylmalate dehydrogenase: C269_01225. Then: 4-Methyl-2-oxopentanoate + CO2 <=> (2S)-2-Isopropyl-3-oxosuccinate (R01652). Non-enzymatic.

## Reaction sequence 5
1. D-Glucose 1-phosphate <=> dTDP-glucose. dTTP + D-Glucose 1-phosphate <=> Diphosphate + dTDP-glucose (R02328, EC 2.7.7.24). Catalysed by glucose-1-phosphate thymidylyltransferase: C269_03425.
2. dTDP-glucose <=> dTDP-4-oxo-6-deoxy-D-glucose. dTDP-glucose <=> dTDP-4-oxo-6-deoxy-D-glucose + H2O (R06513, EC 4.2.1.46). Catalysed by dTDP-glucose 4,6-dehydratase: C269_03435.
3. dTDP-4-oxo-6-deoxy-D-glucose <=> dTDP-4-dehydro-beta-L-rhamnose (R06514, EC 5.1.3.13). Catalysed by dTDP-4-dehydrorhamnose 3,5-epimerase: C269_03430.
4. dTDP-4-dehydro-beta-L-rhamnose <=> dTDP-L-rhamnose. dTDP-L-rhamnose + NADP+ <=> dTDP-4-dehydro-beta-L-rhamnose + NADPH + H+ (R02777, EC 1.1.1.133). Catalysed by dTDP-4-dehydrorhamnose reductase: C269_03440.

## Reaction sequence 6
1. Dimethylallyl diphosphate + Isopentenyl diphosphate <=> Geranyl diphosphate. Dimethylallyl diphosphate + Isopentenyl diphosphate <=> Diphosphate + Geranyl diphosphate (R01658, EC 2.5.1.1). Catalysed by geranylgeranyl diphosphate synthase, type II: C269_06615.
2. Geranyl diphosphate + Isopentenyl diphosphate <=> trans,trans-Farnesyl diphosphate. Geranyl diphosphate + Isopentenyl diphosphate <=> Diphosphate + trans,trans-Farnesyl diphosphate (R02003, EC 2.5.1.10). Catalysed by geranylgeranyl diphosphate synthase, type II: C269_06615.
3. trans,trans-Farnesyl diphosphate + Isopentenyl diphosphate <=> Geranylgeranyl diphosphate. trans,trans-Farnesyl diphosphate + Isopentenyl diphosphate <=> Diphosphate + Geranylgeranyl diphosphate (R02061, EC 2.5.1.29). Catalysed by geranylgeranyl diphosphate synthase, type II: C269_06615.

## Reaction sequence 7
1. L-Serine <=> O-Acetyl-L-serine. L-Serine + Acetyl-CoA <=> O-Acetyl-L-serine + CoA (R00586, EC 2.3.1.30). Catalysed by serine O-acetyltransferase: C269_00690.
2. O-Acetyl-L-serine + Hydrogen sulfide <=> L-Cysteine. O-Acetyl-L-serine + Hydrogen sulfide <=> L-Cysteine + Acetate (R00897, EC 2.5.1.47). Catalysed by cysteine synthase: C269_00680.

## Reaction sequence 8 (genes listed for only part of it)
1. L-Aspartate <=> 4-Phospho-L-aspartate. Reaction R00480 (C269_05430), as in step 1 of reaction sequence 3.
2. 4-Phospho-L-aspartate <=> L-Aspartate 4-semialdehyde. Reaction R02291 (C269_01045), as in step 2 of reaction sequence 3.
3. L-Aspartate 4-semialdehyde <=> (2S,4S)-4-Hydroxy-2,3,4,5-tetrahydrodipicolinate. L-Aspartate 4-semialdehyde + Pyruvate <=> (2S,4S)-4-Hydroxy-2,3,4,5-tetrahydrodipicolinate + H2O (R10147, EC 4.3.3.7). Catalysed by 4-hydroxy-tetrahydrodipicolinate synthase: C269_03610.
4. (2S,4S)-4-Hydroxy-2,3,4,5-tetrahydrodipicolinate <=> 2,3,4,5-Tetrahydrodipicolinate. 2,3,4,5-Tetrahydrodipicolinate + NAD+ + H2O <=> (2S,4S)-4-Hydroxy-2,3,4,5-tetrahydrodipicolinate + NADH + H+ (R04198, EC 1.17.1.8). Catalysed by 4-hydroxy-tetrahydrodipicolinate reductase: C269_03615. Alternatively: 2,3,4,5-Tetrahydrodipicolinate + NADP+ + H2O <=> (2S,4S)-4-Hydroxy-2,3,4,5-tetrahydrodipicolinate + NADPH + H+ (R04199, EC 1.17.1.8). Catalysed by 4-hydroxy-tetrahydrodipicolinate reductase: C269_03615.
5. 2,3,4,5-Tetrahydrodipicolinate <=> LL-2,6-Diaminoheptanedioate. Reaction R07613. No gene is listed for this step.
6. LL-2,6-Diaminoheptanedioate <=> meso-2,6-Diaminoheptanedioate. Reaction R02735. No gene is listed for this step.
7. meso-2,6-Diaminoheptanedioate <=> L-Lysine. meso-2,6-Diaminoheptanedioate <=> L-Lysine + CO2 (R00451, EC 4.1.1.20). Catalysed by diaminopimelate decarboxylase: C269_03595.

## Reaction sequence 9 (genes listed for only part of it)
1. Phosphoenolpyruvate + D-Erythrose 4-phosphate <=> 2-Dehydro-3-deoxy-D-arabino-heptonate 7-phosphate. Phosphoenolpyruvate + D-Erythrose 4-phosphate + H2O <=> 2-Dehydro-3-deoxy-D-arabino-heptonate 7-phosphate + Orthophosphate (R01826, EC 2.5.1.54). Catalysed by 3-deoxy-7-phosphoheptulonate synthase: C269_05525.
2. 2-Dehydro-3-deoxy-D-arabino-heptonate 7-phosphate <=> 3-Dehydroquinate. 2-Dehydro-3-deoxy-D-arabino-heptonate 7-phosphate <=> 3-Dehydroquinate + Orthophosphate (R03083, EC 4.2.3.4). Catalysed by 3-dehydroquinate synthase: aroB (C269_05520).
3. 3-Dehydroquinate <=> 3-Dehydroshikimate. 3-Dehydroquinate <=> 3-Dehydroshikimate + H2O (R03084, EC 4.2.1.10). Catalysed by 3-dehydroquinate dehydratase I: C269_05490.
4. 3-Dehydroshikimate <=> Shikimate. Reaction R02413. No gene is listed for this step.
5. Shikimate <=> Shikimate 3-phosphate. ATP + Shikimate <=> ADP + Shikimate 3-phosphate (R02412, EC 2.7.1.71). Catalysed by shikimate kinase: C269_05500.
6. Shikimate 3-phosphate <=> 5-O-(1-Carboxyvinyl)-3-phosphoshikimate. Phosphoenolpyruvate + Shikimate 3-phosphate <=> Orthophosphate + 5-O-(1-Carboxyvinyl)-3-phosphoshikimate (R03460, EC 2.5.1.19). Catalysed by 3-phosphoshikimate 1-carboxyvinyltransferase: C269_05510.
7. 5-O-(1-Carboxyvinyl)-3-phosphoshikimate <=> Chorismate. 5-O-(1-Carboxyvinyl)-3-phosphoshikimate <=> Chorismate + Orthophosphate (R01714, EC 4.2.3.5). Catalysed by chorismate synthase: C269_05515.

## Reaction sequence 10 (genes listed for only part of it)
1. Acetyl-CoA <=> Acetoacetyl-CoA. 2 Acetyl-CoA <=> CoA + Acetoacetyl-CoA (R00238, EC 2.3.1.9). Catalysed by acetyl-CoA C-acetyltransferase: C269_01025.
2. Acetoacetyl-CoA + Acetyl-CoA <=> (S)-3-Hydroxy-3-methylglutaryl-CoA. (S)-3-Hydroxy-3-methylglutaryl-CoA + CoA <=> Acetyl-CoA + H2O + Acetoacetyl-CoA (R01978, EC 2.3.3.10). Catalysed by hydroxymethylglutaryl-CoA synthase: C269_04415.
3. (S)-3-Hydroxy-3-methylglutaryl-CoA <=> (R)-Mevalonate. Reaction R02082. No gene is listed for this step.
4. (R)-Mevalonate <=> (R)-5-Phosphomevalonate. ATP + (R)-Mevalonate <=> ADP + (R)-5-Phosphomevalonate (R02245, EC 2.7.1.36). Catalysed by mevalonate kinase: C269_05815.
5. (R)-5-Phosphomevalonate <=> (R)-5-Diphosphomevalonate. ATP + (R)-5-Phosphomevalonate <=> ADP + (R)-5-Diphosphomevalonate (R03245, EC 2.7.4.2). Catalysed by phosphomevalonate kinase: C269_05935.
6. (R)-5-Diphosphomevalonate <=> Isopentenyl diphosphate. ATP + (R)-5-Diphosphomevalonate <=> ADP + Orthophosphate + Isopentenyl diphosphate + CO2 (R01121, EC 4.1.1.33). Catalysed by diphosphomevalonate decarboxylase: C269_05930.
7. Isopentenyl diphosphate <=> Dimethylallyl diphosphate (R01123, EC 5.3.3.2). Catalysed by isopentenyl-diphosphate Delta-isomerase: C269_01430, C269_05940.

## Reaction sequence 11 (genes listed for only part of it)
1. Ammonia <=> L-Glutamine. ATP + L-Glutamate + Ammonia <=> ADP + Orthophosphate + L-Glutamine (R00253, EC 6.3.1.2). Catalysed by glutamine synthetase: C269_03750.
2. L-Glutamine <=> Carbamoyl phosphate. 2 ATP + L-Glutamine + HCO3- + H2O <=> 2 ADP + Orthophosphate + L-Glutamate + Carbamoyl phosphate (R00575, EC 6.3.5.5). Catalysed by carbamoyl-phosphate synthase large subunit: C269_03805, C269_04290; carbamoyl-phosphate synthase small subunit: C269_03800, C269_04285.
3. Carbamoyl phosphate <=> L-Citrulline. Carbamoyl phosphate + L-Ornithine <=> Orthophosphate + L-Citrulline (R01398, EC 2.1.3.3). Catalysed by ornithine carbamoyltransferase: C269_03535.
4. L-Citrulline <=> N-(L-Arginino)succinate. ATP + L-Citrulline + L-Aspartate <=> AMP + Diphosphate + N-(L-Arginino)succinate (R01954, EC 6.3.4.5). Catalysed by argininosuccinate synthase: C269_03525.
5. N-(L-Arginino)succinate <=> L-Arginine. N-(L-Arginino)succinate <=> Fumarate + L-Arginine (R01086, EC 4.3.2.1). Catalysed by argininosuccinate lyase: C269_03530.
6. L-Arginine <=> CO2 + Ammonia. Reaction R13308. No gene is listed for this step.

## Further reactions
* (S)-3-Hydroxy-3-methylglutaryl-CoA <=> (R)-Mevalonate. (R)-Mevalonate + CoA + 2 NAD+ <=> (S)-3-Hydroxy-3-methylglutaryl-CoA + 2 NADH + 2 H+ (R02081, EC 1.1.1.88). Catalysed by hydroxymethylglutaryl-CoA reductase: C269_07845.
* Pyruvate <=> (S)-2-Acetolactate. (S)-2-Acetolactate + CO2 <=> 2 Pyruvate (R00226, EC 2.2.1.6). Catalysed by acetolactate synthase I/II/III large subunit: C269_02595.
* 3-Methyl-2-oxobutanoic acid <=> L-Valine. L-Valine + 2-Oxoglutarate <=> 3-Methyl-2-oxobutanoic acid + L-Glutamate (R01214, EC 2.6.1.42). Catalysed by branched-chain amino acid aminotransferase: C269_04185.
* 2-Oxobutanoate <=> (S)-2-Aceto-2-hydroxybutanoate. Pyruvate + 2-Oxobutanoate <=> (S)-2-Aceto-2-hydroxybutanoate + CO2 (R08648, EC 2.2.1.6). Catalysed by acetolactate synthase I/II/III large subunit: C269_02595.
* (S)-3-Methyl-2-oxopentanoic acid <=> L-Isoleucine. L-Isoleucine + 2-Oxoglutarate <=> (S)-3-Methyl-2-oxopentanoic acid + L-Glutamate (R02199, EC 2.6.1.42). Catalysed by branched-chain amino acid aminotransferase: C269_04185.
* Glyoxylate + L-Glutamate <=> 2-Oxoglutarate + Glycine. Glycine + 2-Oxoglutarate <=> Glyoxylate + L-Glutamate (R00372, EC 2.6.1.-). Catalysed by 2-aminoadipate transaminase: C269_00235.
* Glycine <=> L-Serine. 5,10-Methylenetetrahydrofolate + Glycine + H2O <=> Tetrahydrofolate + L-Serine (R00945, EC 2.1.2.1). Catalysed by glycine hydroxymethyltransferase: glyA (C269_05410).
* Glycine <=> Ammonia. Glycine + Tetrahydrofolate + NAD+ <=> 5,10-Methylenetetrahydrofolate + Ammonia + CO2 + NADH + H+ (R01221, EC 1.4.1.27). Catalysed by dihydrolipoyl dehydrogenase: C269_06880.
* Riboflavin <=> FMN. ATP + Riboflavin <=> ADP + FMN (R00549, EC 2.7.1.26). Catalysed by riboflavin kinase / FMN adenylyltransferase: C269_03905.
* FMN <=> FAD. ATP + FMN <=> Diphosphate + FAD (R00161, EC 2.7.7.2). Catalysed by riboflavin kinase / FMN adenylyltransferase: C269_03905.
* 2-Methoxy-6-all-trans-polyprenyl-1,4-benzoquinol <=> 5-Methoxy-2-methyl-3-(all-trans-polyprenyl)benzene-1,4-diol. S-Adenosyl-L-methionine + 2-Methoxy-6-all-trans-polyprenyl-1,4-benzoquinol <=> S-Adenosyl-L-homocysteine + 5-Methoxy-2-methyl-3-(all-trans-polyprenyl)benzene-1,4-diol (R09737, EC 2.1.1.201). Catalysed by demethylmenaquinone methyltransferase / 2-methoxy-6-polyprenyl-1,4-benzoquinol methylase: ubiE.
* D-Fructose 6-phosphate <=> D-Mannose 6-phosphate. D-Mannose 6-phosphate <=> D-Fructose 6-phosphate (R00772, EC 5.3.1.8). Catalysed by mannose-6-phosphate isomerase: C269_02020.
* Anthraniloyl-CoA <=> 2-Methylquinolin-4-ol. Anthraniloyl-CoA + 2 Malonyl-CoA <=> 2-Methylquinolin-4-ol + 3 CO2 + 3 CoA (R12049, EC 2.3.1.-). Catalysed by acyl carrier protein: C269_01135, C269_06770, C269_07495.
* L-Methionine <=> S-Adenosyl-L-methionine. Orthophosphate + Diphosphate + S-Adenosyl-L-methionine <=> ATP + L-Methionine + H2O (R00177, EC 2.5.1.6). Catalysed by S-adenosylmethionine synthetase: C269_02405.
* N-(5-Phospho-D-ribosyl)anthranilate <=> 1-(2-Carboxyphenylamino)-1-deoxy-D-ribulose 5-phosphate (R03509, EC 5.3.1.24). Catalysed by phosphoribosylanthranilate isomerase: C269_04450.
* 2-Dehydropantoate <=> (R)-Pantoate. (R)-Pantoate + NADP+ <=> 2-Dehydropantoate + NADPH + H+ (R02472, EC 1.1.1.169). Catalysed by 2-dehydropantoate 2-reductase: C269_01585, C269_03465.
* Phenylpyruvate <=> L-Phenylalanine. L-Phenylalanine + 2-Oxoglutarate <=> Phenylpyruvate + L-Glutamate (R00694, EC 2.6.1.9). Catalysed by histidinol-phosphate aminotransferase: C269_03025.
* L-Glutamate + L-Cysteine => gamma-L-Glutamyl-L-cysteine. ATP + L-Glutamate + L-Cysteine <=> ADP + Orthophosphate + gamma-L-Glutamyl-L-cysteine (R00894, EC 6.3.2.2). Catalysed by glutamate---cysteine ligase: C269_00630.
* trans,trans-Farnesyl diphosphate <=> di-trans,poly-cis-Undecaprenyl diphosphate. trans,trans-Farnesyl diphosphate + 8 Isopentenyl diphosphate <=> di-trans,poly-cis-Undecaprenyl diphosphate + 8 Diphosphate (R06447, EC 2.5.1.31). Catalysed by undecaprenyl diphosphate synthase: C269_05895.
* Acyl-carrier protein + Malonyl-CoA <=> Malonyl-[acyl-carrier protein]. Malonyl-CoA + Acyl-carrier protein <=> CoA + Malonyl-[acyl-carrier protein] (R01626, EC 2.3.1.39). Catalysed by [acyl-carrier-protein] S-malonyltransferase: C269_07485.
* Acetyl-CoA <=> Malonyl-CoA. ATP + Acetyl-CoA + HCO3- <=> ADP + Orthophosphate + Malonyl-CoA (R00742, EC 6.4.1.2). Catalysed by acetyl-CoA carboxylase, biotin carboxylase subunit: C269_07460; acetyl-CoA carboxylase carboxyl transferase subunit alpha: C269_07450; acetyl-CoA carboxylase carboxyl transferase subunit beta: C269_07455; acetyl-CoA carboxylase biotin carboxyl carrier protein: C269_07470.
* Acetaldehyde <=> Acetate. Acetaldehyde + NAD+ + H2O <=> Acetate + NADH + H+ (R00710, EC 1.2.1.3). Catalysed by aldehyde dehydrogenase (NAD+): C269_04715.
* Malonyl-CoA <=> Dodecanoyl-[acyl-carrier protein]. Malonyl-CoA + Acetyl-CoA <=> Dodecanoyl-[acyl-carrier protein] (R11671). Catalysed by 3-oxoacyl-[acyl-carrier protein] reductase: C269_01160, C269_02265, fabG (C269_04930), C269_07480, C269_08545; [acyl-carrier-protein] S-malonyltransferase: C269_07485.
* Pyruvate <=> Phosphoenolpyruvate. ATP + Pyruvate <=> ADP + Phosphoenolpyruvate (R00200, EC 2.7.1.40). Catalysed by pyruvate kinase: C269_05475.
* Pyruvate <=> Acetyl-CoA. Pyruvate + CoA + NAD+ <=> Acetyl-CoA + CO2 + NADH + H+ (R00209, EC 1.2.1.104). Catalysed by pyruvate dehydrogenase E1 component subunit alpha: C269_06895; pyruvate dehydrogenase E1 component subunit beta: C269_06890; dihydrolipoyl dehydrogenase: C269_06880; pyruvate dehydrogenase E2 component (dihydrolipoyllysine-residue acetyltransferase): C269_06885.
* L-Tyrosine <=> 3-(4-Hydroxyphenyl)pyruvate. L-Tyrosine + 2-Oxoglutarate <=> 3-(4-Hydroxyphenyl)pyruvate + L-Glutamate (R00734, EC 2.6.1.9). Catalysed by histidinol-phosphate aminotransferase: C269_03025.
* Dimethylallyl diphosphate <=> tRNA containing 6-isopentenyladenosine. Dimethylallyl diphosphate + tRNA adenine <=> Diphosphate + tRNA containing 6-isopentenyladenosine (R01122, EC 2.5.1.75). Catalysed by tRNA dimethylallyltransferase: C269_06850.
* Menaquinone <=> Menaquinol. Menaquinone + H+ + NADH <=> Menaquinol + NAD+ (R02964, EC 1.6.5.2). Catalysed by NAD(P)H dehydrogenase (quinone): C269_08565, C269_08745.
* Phylloquinol <=> Phylloquinone. Phylloquinone + NADH + H+ <=> Phylloquinol + NAD+ (R03816, EC 1.6.5.2). Catalysed by NAD(P)H dehydrogenase (quinone): C269_08565, C269_08745.
* (S)-2-Acetolactate <=> (R)-Acetoin. (S)-2-Acetolactate <=> (R)-Acetoin + CO2 (R02948, EC 4.1.1.5). Catalysed by acetolactate decarboxylase: C269_06725.
* Diacetyl <=> (S)-Acetoin. Diacetyl + NADH + H+ <=> (S)-Acetoin + NAD+ (R09078, EC 1.1.1.304). Catalysed by meso-butanediol dehydrogenase / (S,S)-butanediol dehydrogenase / diacetyl reductase: C269_00895, C269_06490.

Name of this pathway: Biosynthesis of secondary metabolites - Leuconostoc gelidum JB7
KEGG pathway lge01110
Class: Pathway map
